One subsystem of Path2Models BMID000000140544, a genome-scale metabolic model of Lactobacillus helveticus (strain DPC 4571): 2 reactions and 1 gene.
The model assigns no subsystems; reactions are grouped by the KEGG pathway of their KEGG reaction, so a group may be only a fragment of its pathway. Arrows are two-way because the pipeline did not curate directions.

- CoA + 3-oxohexanoyl-CoA ⇌ acetyl-CoA(4-) + butanoyl-CoA in the intracellular. butanoyl-CoA:acetyl-CoA C-butanoyltransferase (EC 2.3.1.155, 2.3.1.16, 2.3.1.9), encoded by lhv_0661.
- H2O + palmitoyl-CoA ⇌ H(+) + palmitate + CoA in the intracellular. Palmitoyl-CoA hydrolase (EC 3.1.2.2, 3.1.2.22), no gene assigned.

Subsystem: Fatty acid elongation